AGORA 1.03 Enterococcus dispar ATCC 51266: Peptide metabolism
Organism: Enterococcus dispar ATCC 51266
18 reactions and 3 genes.

- L-alanyl-L-aspartate + H2O ⇌ L-alanine + L-aspartate(1-) in the cytosol. Hydrolysis of L-alanyl-L-aspartate, encoded by g.29867.CDS.2558 or g.29867.CDS.2298 or g.29867.CDS.241 or g.29867.CDS.241.
- L-alanyl-L-glutamine + H2O ⇌ L-alanine + L-glutamine in the cytosol. Hydrolysis of L-alanyl-L-glutamine, encoded by g.29867.CDS.2558 or g.29867.CDS.2298 or g.29867.CDS.241 or g.29867.CDS.241.
- L-alanyl-L-glutamate + H2O ⇌ L-alanine + L-glutamate(1-) in the cytosol. Hydrolysis of L-alanyl-L-glutamate, encoded by g.29867.CDS.2558 or g.29867.CDS.2298 or g.29867.CDS.241 or g.29867.CDS.241.
- L-alanylglycine + H2O ⇌ L-alanine + Glycine in the cytosol. Hydrolysis of L-alanylglycine, encoded by g.29867.CDS.2558 or g.29867.CDS.2298 or g.29867.CDS.241 or g.29867.CDS.241.
- L-alanyl-L-histidine + H2O ⇌ L-alanine + L-histidine in the cytosol. Hydrolysis of L-alanyl-L-histidine, encoded by g.29867.CDS.2558 or g.29867.CDS.2298 or g.29867.CDS.241 or g.29867.CDS.241.
- L-alanyl-L-leucine + H2O ⇌ L-alanine + L-leucine in the cytosol. Hydrolysis of L-alanyl-L-leucine, encoded by g.29867.CDS.2558 or g.29867.CDS.2298 or g.29867.CDS.241 or g.29867.CDS.241.
- L-alanyl-L-threonine + H2O ⇌ L-alanine + L-threonine in the cytosol. Hydrolysis of L-alanyl-L-threonine, encoded by g.29867.CDS.2558 or g.29867.CDS.2298 or g.29867.CDS.241 or g.29867.CDS.241.
- H2O + L-methionyl-L-alanine ⇌ L-alanine + L-methionine in the cytosol. Hydrolysis of L-methionyl-L-alanine, encoded by g.29867.CDS.2558 or g.29867.CDS.2298 or g.29867.CDS.241 or g.29867.CDS.241.
- Glycyl-L-methionine + H2O ⇌ Glycine + L-methionine in the cytosol. Hydrolysis of Glycyl-L-methionine, encoded by g.29867.CDS.2558 or g.29867.CDS.2298 or g.29867.CDS.241 or g.29867.CDS.241.
- Glycyl-L-asparagine + H2O ⇌ L-asparagine + Glycine in the cytosol. Hydrolysis of Glycyl-L-asparagine, encoded by g.29867.CDS.2558 or g.29867.CDS.2298 or g.29867.CDS.241 or g.29867.CDS.241.
- Glycyl-L-aspartate + H2O ⇌ L-aspartate(1-) + Glycine in the cytosol. Hydrolysis of Glycyl-L-aspartate, encoded by g.29867.CDS.2558 or g.29867.CDS.2298 or g.29867.CDS.241 or g.29867.CDS.241.
- Glycyl-L-glutamine + H2O ⇌ L-glutamine + Glycine in the cytosol. Hydrolysis of Glycyl-L-glutamine, encoded by g.29867.CDS.2558 or g.29867.CDS.2298 or g.29867.CDS.241 or g.29867.CDS.241.
- Glycyl-L-glutamate + H2O ⇌ L-glutamate(1-) + Glycine in the cytosol. Hydrolysis of Glycyl-L-glutamate, encoded by g.29867.CDS.2558 or g.29867.CDS.2298 or g.29867.CDS.241 or g.29867.CDS.241.
- Glycylleucine + H2O ⇌ Glycine + L-leucine in the cytosol. Hydrolysis of Glycylleucine (EC 3.4.11.2), encoded by g.29867.CDS.2558 or g.29867.CDS.2298 or g.29867.CDS.241 or g.29867.CDS.241.
- Glycylphenylalanine + H2O ⇌ Glycine + L-phenylalanine in the cytosol. Hydrolysis of Glycylphenylalanine (EC 3.4.11.2, 3.4.13), encoded by g.29867.CDS.2558 or g.29867.CDS.2298 or g.29867.CDS.241 or g.29867.CDS.241.
- Glycylproline + H2O ⇌ Glycine + L-proline in the cytosol. Hydrolysis of Prolylglycine (EC 3.4.13.18), encoded by g.29867.CDS.2558 or g.29867.CDS.2298 or g.29867.CDS.241 or g.29867.CDS.241.
- Glycyl-L-tyrosine + H2O ⇌ Glycine + L-tyrosine in the cytosol. Hydrolysis of Glycyl-L-tyrosine, encoded by g.29867.CDS.2558 or g.29867.CDS.2298 or g.29867.CDS.241 or g.29867.CDS.241.
- Gly-Cys + H2O → L-cysteine + Glycine in the cytosol. Gly-Cys aminopeptidase, encoded by g.29867.CDS.2558 or g.29867.CDS.2298 or g.29867.CDS.241 or g.29867.CDS.241.